Phenylalanine, tyrosine and tryptophan biosynthesis in an organism or community that the file does not name
Subsystem of Eramosum.tcds.top3.gramPosN.cim8.manual (NoraBeier/cAAMsGEMs_of_SIHUMIx), a genome-scale metabolic model of an organism or community that the file does not name. It holds 3 reactions and 3 genes.
The model file names no subsystems; reactions are grouped by the subsystem or pathway that their identifiers have in BiGG, VMH, KEGG or MetaCyc, so a group may be only a fragment of its pathway.

- Chorismate + Ammonium => Anthranilate + H2O + H+ + Pyruvate in the cytosol. Anthranilate synthase 2 (EC 4.1.3.27), encoded by lcl_CP036346_1_prot_QMW75046_1_1988 and lcl_CP036346_1_prot_QMW75047_1_1989.
- L-Glutamate + H+ + Prephenate <=> L-Arogenate + 2-Oxoglutarate in the cytosol. Prephenate transaminase, no gene assigned.
- L-Arogenate + NAD+ => CO2 + H+ + NADH + L-Tyrosine in the cytosol. ARNO, encoded by lcl_CP036346_1_prot_QMW74863_1_1803.